# Metabolic pathways - Corynebacterium sp. Z-1 (part 2 of 3)
KEGG pathway core01100
Organism: Corynebacterium sp. Z-1 (Prokaryotes > Bacteria > Actinomycetota > Corynebacterium)
Genes are placed on KEGG's reference pathway by orthology. The organism may not use every step.
Only part of this genome's gene assignments is listed here.

Ornithine biosynthesis, glutamate => ornithine (module M00028, complete in this genome)
Step 5: N-Acetylornithine <=> L-Ornithine. Reaction R00669 or R02282.

Adenine ribonucleotide biosynthesis, IMP => ADP,ATP (module M00049, complete in this genome)
Step 1: IMP <=> N6-(1,2-Dicarboxyethyl)-AMP. Reaction R01135.
Step 2: N6-(1,2-Dicarboxyethyl)-AMP <=> AMP. N6-(1,2-Dicarboxyethyl)-AMP <=> Fumarate + AMP (R01083, EC 4.3.2.2). Catalysed by adenylosuccinate lyase: purB.
Step 3: AMP <=> ADP. ATP + AMP <=> 2 ADP (R00127, EC 2.7.4.3). Catalysed by adenylate kinase: RIU96_04270.
Step 4: ADP <=> ATP. ATP + NDP <=> ADP + Nucleoside triphosphate (R00331, EC 2.7.4.6). Catalysed by nucleoside-diphosphate kinase: ndk.

Histidine degradation, histidine => N-formiminoglutamate => glutamate (module M00045, complete in this genome)
Step 1: L-Histidine <=> Urocanate. L-Histidine <=> Urocanate + Ammonia (R01168, EC 4.3.1.3). Catalysed by histidine ammonia-lyase: hutH (RIU96_01390).
Step 2: Urocanate <=> 4-Imidazolone-5-propanoate. Reaction R02914.
Step 3: 4-Imidazolone-5-propanoate <=> N-Formimino-L-glutamate. 4-Imidazolone-5-propanoate + H2O <=> N-Formimino-L-glutamate (R02288, EC 3.5.2.7). Catalysed by imidazolonepropionase: hutI (RIU96_01400).
Step 4: N-Formimino-L-glutamate <=> N-Formyl-L-glutamate. Reaction R02286.
Step 5: N-Formyl-L-glutamate <=> L-Glutamate. Reaction R00525.
Alternative to steps 4-5: N-Formimino-L-glutamate <=> L-Glutamate. N-Formimino-L-glutamate + H2O <=> L-Glutamate + Formamide (R02285, EC 3.5.3.8). Catalysed by formiminoglutamase: hutG (RIU96_01370).

Coenzyme A biosynthesis, pantothenate => CoA (module M00120, complete in this genome)
Step 1: Pantothenate <=> D-4'-Phosphopantothenate. ATP + Pantothenate <=> ADP + D-4'-Phosphopantothenate (R03018, EC 2.7.1.33). Catalysed by type I pantothenate kinase: coaA (RIU96_06535).
Step 2: D-4'-Phosphopantothenate <=> (R)-4'-Phosphopantothenoyl-L-cysteine. Reaction R04230 or R04231.
Step 3: (R)-4'-Phosphopantothenoyl-L-cysteine <=> Pantetheine 4'-phosphate. Reaction R03269.
Step 4: Pantetheine 4'-phosphate <=> Dephospho-CoA. ATP + Pantetheine 4'-phosphate <=> Diphosphate + Dephospho-CoA (R03035, EC 2.7.7.3). Catalysed by pantetheine-phosphate adenylyltransferase: coaD (RIU96_07815).
Step 5: Dephospho-CoA <=> CoA. ATP + Dephospho-CoA <=> ADP + CoA (R00130, EC 2.7.1.24). Catalysed by dephospho-CoA kinase: coaE (RIU96_07910).

Leucine biosynthesis, 2-oxoisovalerate => 2-oxoisocaproate (module M00432, complete in this genome)
Step 1: 3-Methyl-2-oxobutanoic acid + Acetyl-CoA <=> alpha-Isopropylmalate. alpha-Isopropylmalate + CoA <=> Acetyl-CoA + 3-Methyl-2-oxobutanoic acid + H2O (R01213, EC 2.3.3.13). Catalysed by 2-isopropylmalate synthase: leuA (RIU96_03140).
Step 2: alpha-Isopropylmalate => (2R,3S)-3-Isopropylmalate. alpha-Isopropylmalate <=> 2-Isopropylmaleate + H2O (R03968, EC 4.2.1.33). Catalysed by 3-isopropylmalate/(R)-2-methylmalate dehydratase large subunit: leuC (RIU96_07760); 3-isopropylmalate/(R)-2-methylmalate dehydratase small subunit: leuD (RIU96_07765). Then: (2R,3S)-3-Isopropylmalate <=> 2-Isopropylmaleate + H2O (R04001, EC 4.2.1.33). Catalysed by 3-isopropylmalate/(R)-2-methylmalate dehydratase large subunit: leuC; 3-isopropylmalate/(R)-2-methylmalate dehydratase small subunit: leuD.
Step 3: (2R,3S)-3-Isopropylmalate <=> 4-Methyl-2-oxopentanoate. Reaction R04426 then R01652.

Cysteine biosynthesis, serine => cysteine (module M00021, complete in this genome)
Step 1: L-Serine <=> O-Acetyl-L-serine. L-Serine + Acetyl-CoA <=> O-Acetyl-L-serine + CoA (R00586, EC 2.3.1.30). Catalysed by serine O-acetyltransferase: epsC (RIU96_00020).
Step 2: O-Acetyl-L-serine + Hydrogen sulfide <=> L-Cysteine. O-Acetyl-L-serine + Hydrogen sulfide <=> L-Cysteine + Acetate (R00897, EC 2.5.1.47). Catalysed by cysteine synthase: cysK (RIU96_00015).

Proline biosynthesis, glutamate => proline (module M00015, complete in this genome)
Step 1: L-Glutamate <=> L-Glutamyl 5-phosphate. ATP + L-Glutamate <=> ADP + L-Glutamyl 5-phosphate (R00239, EC 2.7.2.11). Catalysed by glutamate 5-kinase: proB (RIU96_11060).
Step 2: L-Glutamyl 5-phosphate <=> L-Glutamate 5-semialdehyde. Reaction R03313.
Step 3: L-Glutamate 5-semialdehyde <=> (S)-1-Pyrroline-5-carboxylate. L-Glutamate 5-semialdehyde <=> (S)-1-Pyrroline-5-carboxylate + H2O (R03314). Non-enzymatic.
Step 4: (S)-1-Pyrroline-5-carboxylate <=> L-Proline. L-Proline + NADP+ <=> (S)-1-Pyrroline-5-carboxylate + NADPH + H+ (R01251, EC 1.5.1.2). Catalysed by pyrroline-5-carboxylate reductase: proC (RIU96_03705).

GDP-Man biosynthesis, Fru-6P => GDP-Man (module M01000, complete in this genome)
Step 1: D-Fructose 6-phosphate <=> D-Mannose 6-phosphate. D-Mannose 6-phosphate <=> D-Fructose 6-phosphate (R00772, EC 5.3.1.8). Catalysed by mannose-6-phosphate isomerase: manA (RIU96_02450).
Step 2: D-Mannose 6-phosphate <=> D-Mannose 1-phosphate (R01818, EC 5.4.2.8). Catalysed by phosphomannomutase: RIU96_05015.
Step 3: D-Mannose 1-phosphate <=> GDP-mannose. Reaction R00885.

Reductive pentose phosphate cycle (Calvin cycle) (module M00165, partly present)
Step 1: CO2 + D-Ribulose 1,5-bisphosphate <=> 3-Phospho-D-glycerate. Reaction R00024.
Step 2: 3-Phospho-D-glycerate <=> 3-Phospho-D-glyceroyl phosphate. Reaction R01512.
Step 3: 3-Phospho-D-glyceroyl phosphate <=> D-Glyceraldehyde 3-phosphate. Reaction R01061 or R01063.
Step 4: D-Glyceraldehyde 3-phosphate <=> Glycerone phosphate. Reaction R01015 (tpiA), as in step 5 of module M00001.
Step 5: D-Glyceraldehyde 3-phosphate + Glycerone phosphate <=> D-Fructose 1,6-bisphosphate. Reaction R01068 (fbaA), as in step 4 of module M00001.
Step 6: D-Fructose 1,6-bisphosphate <=> D-Fructose 6-phosphate. D-Fructose 1,6-bisphosphate + H2O <=> D-Fructose 6-phosphate + Orthophosphate (R00762, EC 3.1.3.11). Catalysed by fructose-1,6-bisphosphatase II: glpX (RIU96_06580).
Step 7: D-Fructose 6-phosphate + D-Glyceraldehyde 3-phosphate <=> D-Erythrose 4-phosphate + D-Xylulose 5-phosphate. Reaction R01067 (tkt), as in step 1 of module M00007.
Step 8: D-Erythrose 4-phosphate + Glycerone phosphate <=> Sedoheptulose 1,7-bisphosphate. Sedoheptulose 1,7-bisphosphate <=> Glycerone phosphate + D-Erythrose 4-phosphate (R01829, EC 4.1.2.13). Catalysed by fructose-bisphosphate aldolase, class II: fbaA.
Step 9: From the product of step 7: D-Erythrose 4-phosphate + D-Fructose 6-phosphate <=> Sedoheptulose 7-phosphate + D-Glyceraldehyde 3-phosphate. Reaction R08575 (tal), as in step 2 of module M00007.
Step 10: From the product of step 8: Sedoheptulose 1,7-bisphosphate <=> Sedoheptulose 7-phosphate. Reaction R01845.
Step 11: Sedoheptulose 7-phosphate + D-Glyceraldehyde 3-phosphate <=> D-Ribose 5-phosphate + D-Xylulose 5-phosphate. Reaction R01641 (tkt), as in step 3 of module M00007.
Step 12: D-Ribose 5-phosphate <=> D-Ribulose 5-phosphate. Reaction R01056.
Step 13: From the product of step 11: D-Xylulose 5-phosphate <=> D-Ribulose 5-phosphate. Reaction R01529 (rpe), as in step 4 of module M00007.
Step 14: D-Ribulose 5-phosphate <=> D-Ribulose 1,5-bisphosphate. Reaction R01523.

Heme biosynthesis, plants and bacteria, glutamate => heme (module M00121, partly present)
Step 1: L-Glutamate <=> L-Glutamyl-tRNA(Glu). tRNA(Glu) + L-Glutamate + ATP <=> L-Glutamyl-tRNA(Glu) + Diphosphate + AMP (R05578, EC 6.1.1.17). Catalysed by glutamyl-tRNA synthetase: gluQRS (RIU96_03055), gltX (RIU96_07510).
Step 2: L-Glutamyl-tRNA(Glu) <=> (S)-4-Amino-5-oxopentanoate. Reaction R04109.
Step 3: (S)-4-Amino-5-oxopentanoate <=> 5-Aminolevulinate. 5-Aminolevulinate <=> (S)-4-Amino-5-oxopentanoate (R02272, EC 5.4.3.8). Catalysed by glutamate-1-semialdehyde 2,1-aminomutase: hemL (RIU96_03780).
Step 4: 5-Aminolevulinate <=> Porphobilinogen. 2 5-Aminolevulinate <=> Porphobilinogen + 2 H2O (R00036, EC 4.2.1.24). Catalysed by porphobilinogen synthase: hemB (RIU96_03745).
Step 5: Porphobilinogen <=> Hydroxymethylbilane. 4 Porphobilinogen + H2O <=> Hydroxymethylbilane + 4 Ammonia (R00084, EC 2.5.1.61). Catalysed by hydroxymethylbilane synthase: hemC (RIU96_03735).
Step 6: Hydroxymethylbilane <=> Uroporphyrinogen III. Reaction R03165.
Step 7: Uroporphyrinogen III <=> Coproporphyrinogen III. Uroporphyrinogen III <=> Coproporphyrinogen III + 4 CO2 (R03197, EC 4.1.1.37). Catalysed by uroporphyrinogen decarboxylase: hemE (RIU96_03765).
Step 8: Coproporphyrinogen III <=> Protoporphyrinogen IX. Reaction R03220 or R06895.
Step 9: Protoporphyrinogen IX <=> Protoporphyrin. Reaction R03222 or R09489 or R12605.
Step 10: Protoporphyrin <=> Heme. Reaction R00310.

Trehalose biosynthesis, D-glucose-1P => trehalose (module M00565, partly present)
Step 1: D-Glucose 1-phosphate <=> ADP-glucose. ATP + D-Glucose 1-phosphate <=> Diphosphate + ADP-glucose (R00948, EC 2.7.7.27). Catalysed by glucose-1-phosphate adenylyltransferase: glgC (RIU96_06940).
Step 2: ADP-glucose <=> Amylose. Reaction R02421.
Step 3: Amylose <=> Starch (R02110, EC 2.4.1.18). Catalysed by 1,4-alpha-glucan branching enzyme: glgB (RIU96_07260).
Step 4: Starch <=> Maltodextrin. Starch + n H2O <=> (n+1) Maltodextrin (R11261, EC 3.2.1.68). Catalysed by isoamylase: glgX (RIU96_09990).
Step 5: Maltodextrin <=> 1-alpha-D-[(1->4)-alpha-D-Glucosyl](n-1)-alpha-D-glucopyranoside (R01824, EC 5.4.99.15). Catalysed by (1->4)-alpha-D-glucan 1-alpha-D-glucosylmutase: treY (RIU96_10005).
Step 6: 1-alpha-D-[(1->4)-alpha-D-Glucosyl](n-1)-alpha-D-glucopyranoside <=> alpha,alpha-Trehalose. 1-alpha-D-[(1->4)-alpha-D-Glucosyl](n-1)-alpha-D-glucopyranoside + H2O <=> alpha,alpha-Trehalose + Maltodextrin (R11256, EC 3.2.1.141). Catalysed by maltooligosyltrehalose trehalohydrolase: treZ (RIU96_10030).

NAD biosynthesis, aspartate => quinolinate => NAD (module M00115, partly present)
Step 1: L-Aspartate <=> Iminoaspartate. Reaction R00481 or R07410 or R07407.
Step 2: Iminoaspartate <=> Quinolinate. Quinolinate + 2 H2O + Orthophosphate <=> Iminoaspartate + Glycerone phosphate (R04292, EC 2.5.1.72). Catalysed by quinolinate synthase: nadA (RIU96_00695).
Step 3: Quinolinate <=> Nicotinate D-ribonucleotide. Nicotinate D-ribonucleotide + Diphosphate + CO2 <=> Quinolinate + 5-Phospho-alpha-D-ribose 1-diphosphate (R03348, EC 2.4.2.19). Catalysed by nicotinate-nucleotide pyrophosphorylase (carboxylating): nadC (RIU96_00700).
Step 4: Nicotinate D-ribonucleotide <=> Deamino-NAD+. ATP + Nicotinate D-ribonucleotide <=> Diphosphate + Deamino-NAD+ (R03005, EC 2.7.7.18). Catalysed by nicotinate-nucleotide adenylyltransferase: nadD (RIU96_11045).
Step 5: Deamino-NAD+ <=> NAD+. ATP + Deamino-NAD+ + Ammonia <=> AMP + Diphosphate + NAD+ (R00189, EC 6.3.1.5). Catalysed by NAD+ synthase: nadE (RIU96_11725).

Ornithine-ammonia cycle (module M00978, partly present)
Step 1: Ammonia <=> L-Glutamine. ATP + L-Glutamate + Ammonia <=> ADP + Orthophosphate + L-Glutamine (R00253, EC 6.3.1.2). Catalysed by glutamine synthetase: glnA (RIU96_04860), glnA (RIU96_10425), glnA (RIU96_10500).
Step 2: L-Glutamine <=> Carbamoyl phosphate. 2 ATP + L-Glutamine + HCO3- + H2O <=> 2 ADP + Orthophosphate + L-Glutamate + Carbamoyl phosphate (R00575, EC 6.3.5.5). Catalysed by carbamoyl-phosphate synthase large subunit: carB (RIU96_08750); carbamoyl-phosphate synthase small subunit: carA (RIU96_08755).
Step 3: Carbamoyl phosphate <=> L-Citrulline. Carbamoyl phosphate + L-Ornithine <=> Orthophosphate + L-Citrulline (R01398, EC 2.1.3.3). Catalysed by ornithine carbamoyltransferase: argF (RIU96_08035).
Step 4: L-Citrulline <=> N-(L-Arginino)succinate. Reaction R01954.
Step 5: N-(L-Arginino)succinate <=> L-Arginine. N-(L-Arginino)succinate <=> Fumarate + L-Arginine (R01086, EC 4.3.2.1). Catalysed by argininosuccinate lyase: argH (RIU96_08050).
Step 6: L-Arginine <=> CO2 + Ammonia. Reaction R13308.

Methionine degradation (module M00035, partly present)
Step 1: L-Methionine <=> S-Adenosyl-L-methionine. Orthophosphate + Diphosphate + S-Adenosyl-L-methionine <=> ATP + L-Methionine + H2O (R00177, EC 2.5.1.6). Catalysed by S-adenosylmethionine synthetase: metK (RIU96_08720).
Step 2: S-Adenosyl-L-methionine <=> S-Adenosyl-L-homocysteine. S-Adenosyl-L-methionine + DNA cytosine <=> S-Adenosyl-L-homocysteine + 5-Methylcytosine in DNA (R04858, EC 2.1.1.37). Catalysed by DNA (cytosine-5)-methyltransferase 1: dcm (RIU96_07060).
Step 3: S-Adenosyl-L-homocysteine <=> L-Homocysteine. S-Adenosyl-L-homocysteine + H2O <=> Adenosine + L-Homocysteine (R00192, EC 3.13.2.1). Catalysed by adenosylhomocysteinase: ahcY (RIU96_05035).
Step 4: L-Serine + L-Homocysteine <=> L-Cystathionine. Reaction R01290.

Guanine ribonucleotide biosynthesis, IMP => GDP,GTP (module M00050, partly present)
Step 1: IMP <=> Xanthosine 5'-phosphate. IMP + NAD+ + H2O <=> Xanthosine 5'-phosphate + NADH + H+ (R01130, EC 1.1.1.205). Catalysed by IMP dehydrogenase: RIU96_04475.
Step 2: Xanthosine 5'-phosphate <=> GMP. Reaction R01230 or R01231.
Step 3: GMP <=> GDP. ATP + GMP <=> ADP + GDP (R00332, EC 2.7.4.8). Catalysed by guanylate kinase: gmk (RIU96_08735).
Step 4: GDP <=> GTP. ATP + GDP <=> ADP + GTP (R00330, EC 2.7.4.6). Catalysed by nucleoside-diphosphate kinase: ndk.

Pyrimidine ribonucleotide biosynthesis, UMP => UDP/UTP,CDP/CTP (module M00052, partly present)
Step 1: UMP <=> UDP. ATP + UMP <=> ADP + UDP (R00158, EC 2.7.4.22). Catalysed by uridylate kinase: pyrH (RIU96_09625).
Step 2: UDP <=> UTP. ATP + UDP <=> ADP + UTP (R00156, EC 2.7.4.6). Catalysed by nucleoside-diphosphate kinase: ndk.
Step 3: UTP <=> CTP. Reaction R00571 or R00573.
Step 4: CTP <=> CDP. ATP + CDP <=> ADP + CTP (R00570, EC 2.7.4.6). Catalysed by nucleoside-diphosphate kinase: ndk.

Threonine biosynthesis, aspartate => homoserine => threonine (module M00018, partly present)
Step 1: L-Aspartate <=> 4-Phospho-L-aspartate. Reaction R00480.
Step 2: 4-Phospho-L-aspartate <=> L-Aspartate 4-semialdehyde. Reaction R02291 (RIU96_03155), as in step 2 of module M00016.
Step 3: L-Aspartate 4-semialdehyde <=> L-Homoserine. Reaction R01773 or R01775.
Step 4: L-Homoserine <=> O-Phospho-L-homoserine. ATP + L-Homoserine <=> ADP + O-Phospho-L-homoserine (R01771, EC 2.7.1.39). Catalysed by homoserine kinase: thrB (RIU96_07150).
Step 5: O-Phospho-L-homoserine <=> L-Threonine. O-Phospho-L-homoserine + H2O <=> L-Threonine + Orthophosphate (R01466, EC 4.2.3.1). Catalysed by threonine synthase: thrC (RIU96_10480).

Further reactions
Acetoacetyl-[acp] <=> (3R)-3-Hydroxybutanoyl-[acyl-carrier protein]. (3R)-3-Hydroxybutanoyl-[acyl-carrier protein] + NADP+ <=> Acetoacetyl-[acp] + NADPH + H+ (R04533, EC 1.1.1.100). Catalysed by 3-oxoacyl-[acyl-carrier protein] reductase: RIU96_10405.
3-Oxohexanoyl-[acp] <=> (3R)-3-Hydroxyhexanoyl-[acyl-carrier protein]. (3R)-3-Hydroxyhexanoyl-[acyl-carrier protein] + NADP+ <=> 3-Oxohexanoyl-[acp] + NADPH + H+ (R04953, EC 1.1.1.100). Catalysed by 3-oxoacyl-[acyl-carrier protein] reductase: RIU96_10405.
3-Oxooctanoyl-[acp] <=> (3R)-3-Hydroxyoctanoyl-[acyl-carrier protein]. (3R)-3-Hydroxyoctanoyl-[acyl-carrier protein] + NADP+ <=> 3-Oxooctanoyl-[acp] + NADPH + H+ (R04536, EC 1.1.1.100). Catalysed by 3-oxoacyl-[acyl-carrier protein] reductase: RIU96_10405.
3-Oxodecanoyl-[acp] <=> (3R)-3-Hydroxydecanoyl-[acyl-carrier protein]. (3R)-3-Hydroxydecanoyl-[acyl-carrier protein] + NADP+ <=> 3-Oxodecanoyl-[acp] + NADPH (R04534, EC 1.1.1.100). Catalysed by 3-oxoacyl-[acyl-carrier protein] reductase: RIU96_10405.
3-Oxododecanoyl-[acp] <=> (3R)-3-Hydroxydodecanoyl-[acyl-carrier protein]. (3R)-3-Hydroxydodecanoyl-[acyl-carrier protein] + NADP+ <=> 3-Oxododecanoyl-[acp] + NADPH + H+ (R04964, EC 1.1.1.100). Catalysed by 3-oxoacyl-[acyl-carrier protein] reductase: RIU96_10405.
3-Oxotetradecanoyl-[acp] <=> (3R)-3-Hydroxytetradecanoyl-[acyl-carrier protein]. (3R)-3-Hydroxytetradecanoyl-[acyl-carrier protein] + NADP+ <=> 3-Oxotetradecanoyl-[acp] + NADPH + H+ (R04566, EC 1.1.1.100). Catalysed by 3-oxoacyl-[acyl-carrier protein] reductase: RIU96_10405.
3-Oxohexadecanoyl-[acp] <=> (3R)-3-Hydroxypalmitoyl-[acyl-carrier protein]. (3R)-3-Hydroxypalmitoyl-[acyl-carrier protein] + NADP+ <=> 3-Oxohexadecanoyl-[acp] + NADPH + H+ (R04543, EC 1.1.1.100). Catalysed by 3-oxoacyl-[acyl-carrier protein] reductase: RIU96_10405.
3-Oxohexanoyl-CoA <=> Butanoyl-CoA + Acetyl-CoA. Acetyl-CoA + Butanoyl-CoA <=> CoA + 3-Oxohexanoyl-CoA (R01177, EC 2.3.1.9). Catalysed by acetyl-CoA C-acetyltransferase: RIU96_10400, RIU96_11130.
Acetoacetyl-CoA <=> Acetyl-CoA. 2 Acetyl-CoA <=> CoA + Acetoacetyl-CoA (R00238, EC 2.3.1.9). Catalysed by acetyl-CoA C-acetyltransferase: RIU96_10400, RIU96_11130.
Propenoyl-CoA <=> Propanoyl-CoA. Propanoyl-CoA + NADP+ <=> Propenoyl-CoA + NADPH + H+ (R00919, EC 1.3.1.-). Catalysed by acrylyl-CoA reductase (NADPH): RIU96_01830.
Pyruvate <=> Oxaloacetate. ATP + Pyruvate + HCO3- <=> ADP + Orthophosphate + Oxaloacetate (R00344, EC 6.4.1.1). Catalysed by pyruvate carboxylase: RIU96_04795.
2-Oxoglutarate <=> L-Glutamate. L-Glutamate + NADP+ + H2O <=> 2-Oxoglutarate + Ammonia + NADPH + H+ (R00248, EC 1.4.1.13, 1.4.1.4). Catalysed by glutamate dehydrogenase (NADP+): gdhA (RIU96_09780); glutamate synthase (NADPH) large chain: gltB (RIU96_04870).
GTP <=> Formamidopyrimidine nucleoside triphosphate. GTP + H2O <=> Formamidopyrimidine nucleoside triphosphate (R00428, EC 3.5.4.16). Catalysed by GTP cyclohydrolase IA: folE (RIU96_00445).
Formamidopyrimidine nucleoside triphosphate <=> 2,5-Diaminopyrimidine nucleoside triphosphate. Formamidopyrimidine nucleoside triphosphate + H2O <=> 2,5-Diaminopyrimidine nucleoside triphosphate + Formate (R05046, EC 3.5.4.16). Catalysed by GTP cyclohydrolase IA: folE.
2,5-Diaminopyrimidine nucleoside triphosphate <=> 2,5-Diamino-6-(5'-triphosphoryl-3',4'-trihydroxy-2'-oxopentyl)-amino-4-oxopyrimidine (R05048, EC 3.5.4.16). Catalysed by GTP cyclohydrolase IA: folE.
2,5-Diamino-6-(5'-triphosphoryl-3',4'-trihydroxy-2'-oxopentyl)-amino-4-oxopyrimidine <=> 7,8-Dihydroneopterin 3'-triphosphate. 7,8-Dihydroneopterin 3'-triphosphate + H2O <=> 2,5-Diamino-6-(5'-triphosphoryl-3',4'-trihydroxy-2'-oxopentyl)-amino-4-oxopyrimidine (R04639, EC 3.5.4.16). Catalysed by GTP cyclohydrolase IA: folE.
7,8-Dihydroneopterin <=> 6-(Hydroxymethyl)-7,8-dihydropterin. 7,8-Dihydroneopterin <=> Glycolaldehyde + 6-(Hydroxymethyl)-7,8-dihydropterin (R03504, EC 4.1.2.25). Catalysed by 7,8-dihydroneopterin aldolase/epimerase/oxygenase: folB (RIU96_00435).
6-(Hydroxymethyl)-7,8-dihydropterin <=> 6-Hydroxymethyl-7,8-dihydropterin diphosphate. ATP + 6-(Hydroxymethyl)-7,8-dihydropterin <=> AMP + 6-Hydroxymethyl-7,8-dihydropterin diphosphate (R03503, EC 2.7.6.3). Catalysed by 2-amino-4-hydroxy-6-hydroxymethyldihydropteridine diphosphokinase: folK (RIU96_00430).
6-(Hydroxymethyl)-7,8-dihydropterin <=> Dihydropteroate. 6-(Hydroxymethyl)-7,8-dihydropterin + 4-Aminobenzoate <=> Dihydropteroate + H2O (R03066, EC 2.5.1.15). Catalysed by dihydropteroate synthase: folP (RIU96_00440).
6-Hydroxymethyl-7,8-dihydropterin diphosphate <=> Dihydropteroate. 6-Hydroxymethyl-7,8-dihydropterin diphosphate + 4-Aminobenzoate <=> Diphosphate + Dihydropteroate (R03067, EC 2.5.1.15). Catalysed by dihydropteroate synthase: folP.
Uroporphyrinogen III <=> Precorrin 2. 2 S-Adenosyl-L-methionine + Uroporphyrinogen III <=> 2 S-Adenosyl-L-homocysteine + Precorrin 2 (R03194, EC 2.1.1.107). Catalysed by uroporphyrin-III C-methyltransferase: cobA (RIU96_09555).
Dolichyl phosphate D-mannose + [Protein]-L-serine <=> (Man)1 (Ser/Thr)1. Dolichyl phosphate D-mannose + [Protein]-L-serine <=> Dolichyl phosphate + G13027 (R07620, EC 2.4.1.109). Catalysed by dolichyl-phosphate-mannose-protein mannosyltransferase: RIU96_05990.
Isochorismate <=> 2-Succinyl-5-enolpyruvyl-6-hydroxy-3-cyclohexene-1-carboxylate. Isochorismate + 2-Oxoglutarate <=> 2-Succinyl-5-enolpyruvyl-6-hydroxy-3-cyclohexene-1-carboxylate + CO2 (R08165, EC 2.2.1.9). Catalysed by 2-succinyl-5-enolpyruvyl-6-hydroxy-3-cyclohexene-1-carboxylate synthase: menD (RIU96_03895).
(1R,6R)-6-Hydroxy-2-succinylcyclohexa-2,4-diene-1-carboxylate <=> 2-Succinylbenzoate. 2-Succinylbenzoate + H2O <=> (1R,6R)-6-Hydroxy-2-succinylcyclohexa-2,4-diene-1-carboxylate (R04031, EC 4.2.1.113). Catalysed by o-succinylbenzoate synthase: RIU96_03880.
2-Succinylbenzoate <=> 2-Succinylbenzoyl-CoA. ATP + 2-Succinylbenzoate + CoA <=> AMP + Diphosphate + 2-Succinylbenzoyl-CoA (R04030, EC 6.2.1.26). Catalysed by o-succinylbenzoate---CoA ligase: menE (RIU96_03860).
Glycine <=> L-Serine. 5,10-Methylenetetrahydrofolate + Glycine + H2O <=> Tetrahydrofolate + L-Serine (R00945, EC 2.1.2.1). Catalysed by glycine hydroxymethyltransferase: glyA (RIU96_06540).
alpha-D-Glucose 6-phosphate <=> beta-D-Glucose 6-phosphate (R02739, EC 5.3.1.9). Catalysed by glucose-6-phosphate isomerase: pgi.
3-Ketoglutaryl-[acp] methyl ester <=> 3-Hydroxyglutaryl-[acp] methyl ester. 3-Ketoglutaryl-[acp] methyl ester + NADPH + H+ <=> 3-Hydroxyglutaryl-[acp] methyl ester + NADP+ (R10116, EC 1.1.1.100). Catalysed by 3-oxoacyl-[acyl-carrier protein] reductase: RIU96_10405.
3-Ketopimeloyl-[acp] methyl ester <=> 3-Hydroxypimeloyl-[acp] methyl ester. 3-Ketopimeloyl-[acp] methyl ester + NADPH + H+ <=> 3-Hydroxypimeloyl-[acp] methyl ester + NADP+ (R10120, EC 1.1.1.100). Catalysed by 3-oxoacyl-[acyl-carrier protein] reductase: RIU96_10405.
2,5-Diamino-6-(5-phospho-D-ribosylamino)pyrimidin-4(3H)-one <=> 5-Amino-6-(5'-phosphoribosylamino)uracil. 2,5-Diamino-6-(5-phospho-D-ribosylamino)pyrimidin-4(3H)-one + H2O <=> 5-Amino-6-(5'-phosphoribosylamino)uracil + Ammonia (R03459, EC 3.5.4.26). Catalysed by diaminohydroxyphosphoribosylaminopyrimidine deaminase / 5-amino-6-(5-phosphoribosylamino)uracil reductase: ribD (RIU96_08680).
5-Amino-6-(5'-phosphoribosylamino)uracil <=> 5-Amino-6-(5'-phospho-D-ribitylamino)uracil. 5-Amino-6-(5'-phospho-D-ribitylamino)uracil + NADP+ <=> 5-Amino-6-(5'-phosphoribosylamino)uracil + NADPH + H+ (R03458, EC 1.1.1.193). Catalysed by diaminohydroxyphosphoribosylaminopyrimidine deaminase / 5-amino-6-(5-phosphoribosylamino)uracil reductase: ribD.
5-Amino-6-(1-D-ribitylamino)uracil + L-3,4-Dihydroxybutan-2-one 4-phosphate <=> 6,7-Dimethyl-8-(D-ribityl)lumazine. 5-Amino-6-(1-D-ribitylamino)uracil + L-3,4-Dihydroxybutan-2-one 4-phosphate <=> 6,7-Dimethyl-8-(D-ribityl)lumazine + 2 H2O + Orthophosphate (R04457, EC 2.5.1.78). Catalysed by 6,7-dimethyl-8-ribityllumazine synthase: ribH (RIU96_08665).
Aminoimidazole ribotide <=> 4-Amino-2-methyl-5-(phosphooxymethyl)pyrimidine. Aminoimidazole ribotide + S-Adenosyl-L-methionine <=> 4-Amino-2-methyl-5-(phosphooxymethyl)pyrimidine + 5'-Deoxyadenosine + L-Methionine + Formate + CO (R03472, EC 4.1.99.17). Catalysed by phosphomethylpyrimidine synthase: thiC (RIU96_05300).
Thiamin monophosphate <=> Thiamin diphosphate. ATP + Thiamin monophosphate <=> ADP + Thiamin diphosphate (R00617, EC 2.7.4.16). Catalysed by thiamine-monophosphate kinase: RIU96_07790.
O-Succinyl-L-homoserine <=> L-Cystathionine. O-Succinyl-L-homoserine + L-Cysteine <=> L-Cystathionine + Succinate (R03260, EC 2.5.1.48). Catalysed by cystathionine gamma-synthase: RIU96_11275.
L-Homocysteine <=> L-Methionine. 5-Methyltetrahydropteroyltri-L-glutamate + L-Homocysteine <=> Tetrahydropteroyltri-L-glutamate + L-Methionine (R04405, EC 2.1.1.14). Catalysed by 5-methyltetrahydropteroyltriglutamate--homocysteine methyltransferase: metE (RIU96_02330).
Glycine <=> Iminoglycine. Glycine + Oxygen <=> Iminoglycine + Hydrogen peroxide (R07463, EC 1.4.3.19). Catalysed by glycine oxidase: thiO (RIU96_05265).
Enzyme N6-(dihydrolipoyl)lysine <=> Enzyme N6-(lipoyl)lysine. Enzyme N6-(dihydrolipoyl)lysine + NAD+ <=> Enzyme N6-(lipoyl)lysine + NADH + H+ (R07618, EC 1.8.1.4). Catalysed by dihydrolipoyl dehydrogenase: lpdA.
Pyruvate <=> L-Alanine. L-Alanine + 2-Oxoglutarate <=> Pyruvate + L-Glutamate (R00258, EC 2.6.1.2). Catalysed by alanine-synthesizing transaminase: RIU96_01055.
Indoleglycerol phosphate <=> Indole. Indoleglycerol phosphate <=> Indole + D-Glyceraldehyde 3-phosphate (R02340, EC 4.2.1.20). Catalysed by tryptophan synthase alpha chain: trpA (RIU96_02010).
3-Methyl-2-oxobutanoic acid <=> 2-Dehydropantoate. 5,10-Methylenetetrahydrofolate + 3-Methyl-2-oxobutanoic acid + H2O <=> Tetrahydrofolate + 2-Dehydropantoate (R01226, EC 2.1.2.11). Catalysed by 3-methyl-2-oxobutanoate hydroxymethyltransferase: panB (RIU96_05745).
2-Dehydro-3-deoxy-D-arabino-heptonate 7-phosphate <=> 3-Dehydroquinate. 2-Dehydro-3-deoxy-D-arabino-heptonate 7-phosphate <=> 3-Dehydroquinate + Orthophosphate (R03083, EC 4.2.3.4). Catalysed by 3-dehydroquinate synthase: aroB (RIU96_08820).
3-Dehydroquinate <=> 3-Dehydroshikimate. 3-Dehydroquinate <=> 3-Dehydroshikimate + H2O (R03084, EC 4.2.1.10). Catalysed by 3-dehydroquinate dehydratase II: aroQ (RIU96_08815).
Shikimate 3-phosphate <=> 5-O-(1-Carboxyvinyl)-3-phosphoshikimate. Phosphoenolpyruvate + Shikimate 3-phosphate <=> Orthophosphate + 5-O-(1-Carboxyvinyl)-3-phosphoshikimate (R03460, EC 2.5.1.19). Catalysed by 3-phosphoshikimate 1-carboxyvinyltransferase: aroA (RIU96_05095).
5-O-(1-Carboxyvinyl)-3-phosphoshikimate <=> Chorismate. 5-O-(1-Carboxyvinyl)-3-phosphoshikimate <=> Chorismate + Orthophosphate (R01714, EC 4.2.3.5). Catalysed by chorismate synthase: aroC (RIU96_08830).
Acetyl phosphate <=> Acetyl-CoA. Acetyl-CoA + Orthophosphate <=> CoA + Acetyl phosphate (R00230, EC 2.3.1.8). Catalysed by phosphate acetyltransferase: pta (RIU96_00670).
2-Oxo-3-hydroxy-4-phosphobutanoate <=> O-Phospho-4-hydroxy-L-threonine. O-Phospho-4-hydroxy-L-threonine + 2-Oxoglutarate <=> 2-Oxo-3-hydroxy-4-phosphobutanoate + L-Glutamate (R05085, EC 2.6.1.52). Catalysed by phosphoserine aminotransferase: serC.
Thiamin monophosphate <=> Thiamine. Thiamin monophosphate + H2O <=> Thiamine + Orthophosphate (R02135, EC 3.1.3.100). Catalysed by ribosome biogenesis GTPase / thiamine phosphate phosphatase: rsgA (RIU96_05090).
N-Carbamoyl-L-aspartate <=> (S)-Dihydroorotate. (S)-Dihydroorotate + H2O <=> N-Carbamoyl-L-aspartate (R01993, EC 3.5.2.3). Catalysed by dihydroorotase: RIU96_08760.
Orotate + 5-Phospho-alpha-D-ribose 1-diphosphate <=> Orotidine 5'-phosphate. Orotidine 5'-phosphate + Diphosphate <=> Orotate + 5-Phospho-alpha-D-ribose 1-diphosphate (R01870, EC 2.4.2.10). Catalysed by orotate phosphoribosyltransferase: pyrE (RIU96_00725).
Orotidine 5'-phosphate <=> UMP. Orotidine 5'-phosphate <=> UMP + CO2 (R00965, EC 4.1.1.23). Catalysed by orotidine-5'-phosphate decarboxylase: pyrF (RIU96_08745).
